Nicotinate and nicotinamide metabolism in Lactobacillus rhamnosus ATCC 8530
Subsystem of Path2Models BMID000000142550, a genome-scale metabolic model of Lactobacillus rhamnosus ATCC 8530. It holds 11 reactions and 7 genes.
The model assigns no subsystems; reactions are grouped by the KEGG pathway of their KEGG reaction, so a group may be only a fragment of its pathway. Arrows are two-way because the pipeline did not curate directions.

1. Nicotinate D-ribonucleoside:orthophosphate ribosyltransferase, EC 2.4.2.1
   H(+) + nicotinate + alpha-D-ribose 1-phosphate(2-) <-> beta-D-ribosylnicotinate + phosphate  (intracellular)
   Genes: LRHK_317
   KEGG R02295

2. Nicotinate D-ribonucleotide:diphosphate phosphoribosyltransferase, EC 2.4.2.11
   H(+) + nicotinate + 5-phosphoribosyl diphosphate <-> diphosphate(3-) + nicotinate beta-D-ribonucleotide  (intracellular)
   Genes: LRHK_1836 or LRHK_2869
   KEGG R01724

3. Deamino-NAD+ nucleotidohydrolase, EC 3.6.1.22, 3.6.1.9
   H2O + deamido-NAD(2-) <-> 2 H(+) + AMP + nicotinate beta-D-ribonucleotide  (intracellular)
   Genes: LRHK_623
   KEGG R03004

4. ATP:nicotinamide-nucleotide adenylyltransferase, EC 2.7.7.1, 2.7.7.18
   H(+) + nicotinate beta-D-ribonucleotide + ATP <-> diphosphate(3-) + deamido-NAD(2-)  (intracellular)
   Genes: LRHK_1705
   KEGG R03005

5. deamido-NAD+:ammonia ligase (AMP-forming), EC 6.3.1.5, 6.3.5.1
   H(+) + diphosphate(3-) + AMP + NAD(+) <-> NH4(+) + ATP + deamido-NAD(2-)  (intracellular)
   Genes: LRHK_1834
   KEGG R00189

6. Deamido-NAD+:L-glutamine amido-ligase (AMP-forming), EC 6.3.1.5, 6.3.5.1
   H2O + ATP + deamido-NAD(2-) + L-glutamine zwitterion <-> H(+) + diphosphate(3-) + AMP + NAD(+) + L-glutamate  (intracellular)
   Genes: LRHK_1834
   KEGG R00257

7. NAD+ phosphohydrolase, EC 3.6.1.22, 3.6.1.9, 6.5.1.2
   H2O + NAD(+) <-> 2 H(+) + AMP + beta-nicotinamide D-ribonucleotide  (intracellular)
   Genes: LRHK_623
   KEGG R00103

8. ATP:nicotinamide-nucleotide adenylyltransferase, EC 2.7.7.1, 2.7.7.18
   H(+) + ATP + beta-nicotinamide D-ribonucleotide <-> diphosphate(3-) + NAD(+)  (intracellular)
   Genes: LRHK_1705
   KEGG R00137

9. ATP:NAD+ 2'-phosphotransferase, EC 2.7.1.23
   H(+) + NADP(+) + ADP <-> ATP + NAD(+)  (intracellular)
   Genes: LRHK_893
   KEGG R00104

10. NADPH:NAD+ oxidoreductase, EC 1.6.1.1, 1.6.1.2
   NADPH + NAD(+) <-> NADH(2-) + NADP(+)  (intracellular)
   Genes: LRHK_893
   KEGG R00112

11. N-Ribosylnicotinamide:orthophosphate ribosyltransferase, EC 2.4.2.1
   H(+) + nicotinamide + alpha-D-ribose 1-phosphate(2-) <-> beta-nicotinamide D-riboside + phosphate  (intracellular)
   Genes: LRHK_317
   KEGG R02294